One subsystem of Paenibacillus_polymyxa_IIF5SW_B3 (RamanLab/Metabolic-Modelling-of-the-ISS-Microbiome), a genome-scale metabolic model of Paenibacillus polymyxa: 12 reactions and 14 genes.
The model file names no subsystems; reactions are grouped by the subsystem or pathway that their identifiers have in BiGG, VMH, KEGG or MetaCyc, so a group may be only a fragment of its pathway.

reaction | equation | compartment | EC | gene rule | PMID
5-Amino-2-oxopentanoate:2-oxoglutarate aminotransferase | 2-Oxoglutarate + L-histidinol-phosphate ⇌ L-Glutamate + imidazole acetol-phosphate | cytosol | 2.6.1.9 | HUN97_12330 | -
N-Formyl-L-glutamate amidohydrolase | H2O + N-Formyl-L-glutamate ⇌ L-Glutamate + Formate | cytosol | 3.5.1.68 | HUN97_00285 and HUN97_13600 | -
1-(5-phospho-D-ribosyl)-ATP:diphosphate phospho-alpha-D-ribosyl-transferase | ATP + PRPP → PPi + H+ + Phosphoribosyl-ATP | cytosol | 2.4.2.17 | HUN97_20815 | -
Phosphoribosyl-ATP pyrophosphohydrolase | H2O + Phosphoribosyl-ATP → PPi + 2 H+ + Phosphoribosyl-AMP | cytosol | 3.6.1.31 | HUN97_20780 | -
1-(5-phospho-D-ribosyl)-AMP 1,6-hydrolase | H2O + Phosphoribosyl-AMP ⇌ phosphoribosylformiminoaicar-phosphate | cytosol | 3.5.4.19 | HUN97_20780 | -
N-(5'-Phospho-D-ribosylformimino)-5-amino-1- (5''-phospho-D-ribosyl)-4-imidazolecarboxamide ketol-isomerase | H+ + phosphoribosylformiminoaicar-phosphate ⇌ phosphoribulosylformimino-AICAR-phosphate | cytosol | 5.3.1.16 | HUN97_20790 | -
Imidazole-glycerol-3-phosphate synthase | L-Glutamine + phosphoribulosylformimino-AICAR-phosphate → L-Glutamate + 2 H+ + D-erythro-imidazol-glycerol-phosphate + AICAR | cytosol | 4.1.3.-, 2.4.2.-, 4.3.2.10 | HUN97_20785 | -
D-erythro-1-(Imidazol-4-yl)glycerol 3-phosphate hydro-lyase | D-erythro-imidazol-glycerol-phosphate → H2O + imidazole acetol-phosphate | cytosol | 4.2.1.19 | HUN97_20800 | -
L-Histidinol-phosphate phosphohydrolase | H2O + L-histidinol-phosphate → Phosphate + L-Histidinol | cytosol | 3.1.3.15 | HUN97_18160 and HUN97_20775 | -
L-Histidinol:NAD+ oxidoreductase | NAD + L-Histidinol ⇌ NADH + H+ + L-Histidinal | cytosol | 1.1.1.23 | HUN97_20805 | -
L-Histidinal:NAD+ oxidoreductase | H2O + NAD + L-Histidinal → NADH + 2 H+ + L-Histidine | cytosol | 1.1.1.23 | HUN97_20805 | -
Imidazole acetaldehyde:NAD+ oxidoreductase | H2O + NAD + Imidazole acetaldehyde → NADH + 2 H+ + 4-Imidazoleacetate | cytosol | 1.2.1.3 | HUN97_08305 and HUN97_06320 and HUN97_21985 | -

Subsystem: Histidine metabolism